PlantCoreMetabolism v1.3.0 (cropsinsilico/ODE_FBA_Photosynthesis2021): tyrosinedegradationI
Organism: an organism or community that the file does not name
5 reactions and 5 genes.

reaction | equation | compartment | EC | gene rule | PMID
TYROSINE-AMINOTRANSFERASE-RXN:Tyrosine aminotransferase | 2-KETOGLUTARATE + L-Tyrosine <=> 0.53 P-HYDROXY-PHENYLPYRUVATE + 0.47 P-HYDROXY-PHENYLPYRUVATE + L-Glutamate + 0.53 H+ | cytoplasm | 2.6.1.5 | - | -
4-HYDROXYPHENYLPYRUVATE-DIOXYGENASE-RXN:NIL | 0.47 P-HYDROXY-PHENYLPYRUVATE + 0.53 P-HYDROXY-PHENYLPYRUVATE + OXYGEN-MOLECULE => CARBON-DIOXIDE + 0.08 HOMOGENTISATE + 0.39 H+ + 0.92 Homogentisate | cytoplasm | 1.13.11.27 | Glyma.14G180200 or Glyma.02G284600 or Glyma.14G030400 | -
HOMOGENTISATE-12-DIOXYGENASE-RXN:Homogentisate 1,2-dioxygenase | OXYGEN-MOLECULE + 0.92 Homogentisate + 0.08 HOMOGENTISATE => 4-MALEYL-ACETOACETATE + 0.08 H+ | cytoplasm | 1.13.11.5 | Glyma.06G233800 or Glyma.06G234200 | -
MALEYLACETOACETATE-ISOMERASE-RXN:Maleylacetoacetate isomerase | 4-MALEYL-ACETOACETATE => 4-FUMARYL-ACETOACETATE | cytoplasm | 5.2.1.2 | - | -
FUMARYLACETOACETASE-RXN:Fumarylacetoacetase | 4-FUMARYL-ACETOACETATE + H2O => Fumarate + H+ + ACETOACETATE | cytoplasm | 3.7.1.2 | - | -

Genes: Glyma.14G180200, Glyma.02G284600, Glyma.14G030400, Glyma.06G233800, Glyma.06G234200